A KEGG organism pathway
Organism: Faecalibacterium taiwanense (Prokaryotes > Bacteria > Clostridia > Faecalibacterium)
Genes are placed on KEGG's reference pathway by orthology. The organism may not use every step.
Only part of this genome's gene assignments is listed here.

## Reaction sequence 1 (genes listed for only part of it)
Step 1: D-Glucose 1-phosphate => dTDP-glucose. dTTP + D-Glucose 1-phosphate <=> Diphosphate + dTDP-glucose (R02328, EC 2.7.7.24). Catalysed by glucose-1-phosphate thymidylyltransferase: rfbA (PXT33_011210).
Step 2: dTDP-glucose => dTDP-4-oxo-6-deoxy-D-glucose. dTDP-glucose <=> dTDP-4-oxo-6-deoxy-D-glucose + H2O (R06513, EC 4.2.1.46). Catalysed by dTDP-glucose 4,6-dehydratase: rfbB (PXT33_011200).
Step 3: dTDP-4-oxo-6-deoxy-D-glucose <=> dTDP-4-dehydro-beta-L-rhamnose (R06514, EC 5.1.3.13). Catalysed by dTDP-4-dehydrorhamnose 3,5-epimerase: rfbC (PXT33_002355).
Step 4: dTDP-4-dehydro-beta-L-rhamnose => dTDP-L-rhamnose. Reaction R02777.

## Further reactions
- D-Fructose 6-phosphate => D-Glucosamine 6-phosphate. L-Glutamine + D-Fructose 6-phosphate <=> L-Glutamate + D-Glucosamine 6-phosphate (R00768, EC 2.6.1.16). Catalysed by glutamine---fructose-6-phosphate transaminase (isomerizing): glmS (PXT33_007005).
- UDP-N-acetyl-3-(1-carboxyvinyl)-D-glucosamine => UDP-N-acetylmuramate. UDP-N-acetylmuramate + NAD+ <=> UDP-N-acetyl-3-(1-carboxyvinyl)-D-glucosamine + NADH + H+ (R03191, EC 1.3.1.98). Catalysed by UDP-N-acetylmuramate dehydrogenase: murB (PXT33_008390).
- UDP-N-acetyl-3-(1-carboxyvinyl)-D-glucosamine => UDP-N-acetylmuramate. UDP-N-acetylmuramate + NADP+ <=> UDP-N-acetyl-3-(1-carboxyvinyl)-D-glucosamine + NADPH + H+ (R03192, EC 1.3.1.98). Catalysed by UDP-N-acetylmuramate dehydrogenase: murB.
- D-Glucose 1-phosphate => UDP-glucose. UTP + D-Glucose 1-phosphate <=> Diphosphate + UDP-glucose (R00289, EC 2.7.7.9). Catalysed by UTP--glucose-1-phosphate uridylyltransferase: PXT33_009265.
- alpha-D-Galactose 1-phosphate => UDP-alpha-D-galactose. UDP-glucose + alpha-D-Galactose 1-phosphate <=> D-Glucose 1-phosphate + UDP-alpha-D-galactose (R00955, EC 2.7.7.12). Catalysed by UDPglucose--hexose-1-phosphate uridylyltransferase: galT (PXT33_009485).
- UDP-glucose <=> UDP-alpha-D-galactose (R00291, EC 5.1.3.2). Catalysed by UDP-glucose 4-epimerase: galE (PXT33_000920).
- D-Glucose 1-phosphate => ADP-glucose. ATP + D-Glucose 1-phosphate <=> Diphosphate + ADP-glucose (R00948, EC 2.7.7.27). Catalysed by glucose-1-phosphate adenylyltransferase: PXT33_014305.

This pathway is Biosynthesis of nucleotide sugars - Faecalibacterium taiwanense.
KEGG pathway ftk01250
Class: Pathway map

## Modules complete in this genome
- UDP-Glc biosynthesis, Glc => UDP-Glc (M00549)
- UDP-Gal biosynthesis, Gal => UDP-Gal (M00554)
- dTDP-L-Rha biosynthesis, Glc-1P => dTDP-L-Rha (M00793)
- UDP-Galf biosynthesis, UDP-Glc => UDP-Galf (M01004)
